Chlorocyclohexane and chlorobenzene degradation in Pediococcus pentosaceus ATCC 25745
Subsystem of 278197.12 (emmamglass/ProbioticsAndWomensHealth), a genome-scale metabolic model of Pediococcus pentosaceus ATCC 25745. It holds 6 reactions and 3 genes.
The model file names no subsystems; reactions are grouped by the subsystem or pathway that their identifiers have in BiGG, VMH, KEGG or MetaCyc, so a group may be only a fragment of its pathway.
Identifiers like marr:BKP56_05570 are KEGG genes, often of other species, which seem to stand in for this genome's matching genes.

reaction | equation | compartment | EC | gene rule | PMID
Chloroacetic acid halidohydrolase | Chloroacetic acid + H2O <-> Cl- + H+ + Glycolate | cytosol | 3.8.1.2, 3.8.1.3 | marr:BKP56_05570 or ppe:PEPE_1621 | -
4-carboxymethylenebut-2-en-4-olide lactonohydrolase | trans-4-Carboxymethylenebut-2-en-4-olide + H2O <-> Maleylacetate + H+ | cytosol | 3.1.1.45 | llu:AKJ09_01258 | -
4-Carboxymethylenebut-2-en-4-olide lactonohydrolase | 4-Carboxymethylenebut-2-en-4-olide + H2O <-> H+ + Maleylacetate | cytosol | 3.1.1.45 | llu:AKJ09_01258 | -
4-carboxymethylenebut-2-en-4-olide lactonohydrolase | 2,5-Dichloro-carboxymethylenebut-2-en-4-olide + H2O -> 2,5-Dichloro-4-oxohex-2-enedioate + H+ | cytosol | 3.1.1.45 | llu:AKJ09_01258 | -
2,3,5-trichlorodienelactone lactonohydrolase | 2,3,5-Trichlorodienelactone + H2O -> 2,3,5-Trichloromaleylacetate + H+ | cytosol | 3.1.1.45 | llu:AKJ09_01258 | -
Protoanemonin lactonohydrolase | Protoanemonin + H2O <-> cis-Acetylacrylate + H+ | cytosol | 3.1.1.45 | llu:AKJ09_01258 | -